L-aspartate degradation I in Acutalibacter muris
Subsystem of KB18 (AGStecher/OMM12-Resource), a genome-scale metabolic model of Acutalibacter muris. It holds 7 reactions and 1 gene.

1. L-Aspartate:2-oxoglutarate aminotransferase, EC 2.6.1.1
   2-Oxoglutarate + L-Aspartate <=> L-Glutamate + Oxaloacetate  (cytosol)
   Genes: QQR32018_1
   KEGG R00355; MetaNetX MNXR96079

2. L-Phenylalanine:2-oxoglutarate aminotransferase, EC 2.6.1.1, 2.6.1.57, 2.6.1.27
   2-Oxoglutarate + L-Phenylalanine <=> L-Glutamate + Phenylpyruvate  (cytosol)
   Genes: QQR32018_1
   MetaNetX MNXR102631

3. L-Tyrosine:2-oxoglutarate aminotransferase, EC 2.6.1.1
   2-Oxoglutarate + L-Tyrosine <=> L-Glutamate + p-hydroxyphenylpyruvate  (cytosol)
   Genes: QQR32018_1
   KEGG R00734; MetaNetX MNXR105000

4. L-Cysteine:2-oxoglutarate aminotransferase, EC 2.6.1.1
   2-Oxoglutarate + L-Cysteine <=> L-Glutamate + Mercaptopyruvate  (cytosol)
   Genes: QQR32018_1
   KEGG R00895, R00896; MetaNetX MNXR96990

5. L-Cysteate:2-oxoglutarate aminotransferase, EC 2.6.1.1
   2-Oxoglutarate + L-Cysteate <=> L-Glutamate + 3-Sulfopyruvate  (cytosol)
   Genes: QQR32018_1
   KEGG R02433; MetaNetX MNXR95161

6. 3-Sulfino-L-alanine:2-oxoglutarate aminotransferase, EC 2.6.1.1
   2-Oxoglutarate + 3-Sulfinoalanine <=> L-Glutamate + 3-Sulfinopyruvate  (cytosol)
   Genes: QQR32018_1
   KEGG R02619; MetaNetX MNXR107620

7. L-erythro-4-Hydroxyglutamate:2-oxoglutarate aminotransferase, EC 2.6.1.1
   2-Oxoglutarate + (2S,4R)-2-amino-4-hydroxypentanedioate <=> L-Glutamate + (2R)-2-hydroxy-4-oxopentanedioate  (cytosol)
   Genes: QQR32018_1